One subsystem of KBase model GCF_000209675.1, a genome-scale metabolic model of Gallibacterium anatis UMN179: 19 reactions and 15 genes.
The model file names no subsystems; reactions are grouped by the subsystem or pathway that their identifiers have in BiGG, VMH, KEGG or MetaCyc, so a group may be only a fragment of its pathway.

1. N2-Acetyl-L-ornithine:2-oxoglutarate aminotransferase, EC 2.6.1.11
   2-Oxoglutarate + N-Acetylornithine <-> L-Glutamate + 2-Acetamido-5-oxopentanoate  (cytosol)
   Genes: UMN179_RS01920
   KEGG R02283

2. ATP:L-glutamate 5-phosphotransferase, EC 2.7.2.11
   ATP + L-Glutamate <-> ADP + L-Glutamyl 5-phosphate  (cytosol)
   Genes: UMN179_RS06920
   KEGG R00239

3. L-glutamate-5-semialdehyde:NADP+ 5-oxidoreductase (phosphorylating), EC 1.2.1.41
   NADPH + H+ + L-Glutamyl 5-phosphate -> NADP + Phosphate + L-Glutamate5-semialdehyde  (cytosol)
   Genes: UMN179_RS06915
   KEGG R03313

4. L-glutamate 5-semialdehyde dehydratase (spontaneous)
   L-Glutamate5-semialdehyde -> H2O + H+ + 1-Pyrroline-5-carboxylate  (cytosol)
   KEGG R03314

5. Proline dehydrogenase, EC 1.5.99.8
   FAD + L-Proline <-> FADH2 + 1-Pyrroline-5-carboxylate  (cytosol)
   Genes: UMN179_RS03705

6. L-Proline:NADP+ 5-oxidoreductase, EC 1.5.1.2
   NADP + L-Proline <-> NADPH + 2 H+ + 1-Pyrroline-5-carboxylate  (cytosol)
   Genes: UMN179_RS07240
   KEGG R01251

7. L-Proline:NAD+ 5-oxidoreductase, EC 1.5.1.2
   NAD + L-Proline <-> NADH + 2 H+ + 1-Pyrroline-5-carboxylate  (cytosol)
   Genes: UMN179_RS07240
   KEGG R01248

8. L-Glutamate 5-semialdehyde:NAD+ oxidoreductase, EC 1.2.1.88, 1.5.1.12
   H2O + NAD + L-Glutamate5-semialdehyde -> NADH + L-Glutamate + 2 H+  (cytosol)
   Genes: UMN179_RS03705
   KEGG R00245

9. Acetyl-CoA:L-glutamate N-acetyltransferase, EC 2.3.1.1
   Acetyl-CoA + L-Glutamate -> CoA + H+ + N-Acetyl-L-glutamate  (cytosol)
   Genes: UMN179_RS02705
   KEGG R00259

10. ATP:N-acetyl-L-glutamate 5-phosphotransferase, EC 2.7.2.8
   ATP + N-Acetyl-L-glutamate <-> ADP + n-acetylglutamyl-phosphate  (cytosol)
   Genes: UMN179_RS06320
   KEGG R02649

11. N-acetyl-L-glutamate-5-semialdehyde:NADP+ 5-oxidoreductase (phosphrylating), EC 1.2.1.38
   NADPH + H+ + n-acetylglutamyl-phosphate -> NADP + Phosphate + 2-Acetamido-5-oxopentanoate  (cytosol)
   Genes: UMN179_RS06325
   KEGG R03443

12. L-arginine carboxy-lyase (agmatine-forming), EC 4.1.1.19
   L-Arginine + H+ -> CO2 + Agmatine  (cytosol)
   Genes: UMN179_RS06530
   KEGG R00566

13. Agmatine amidinohydrolase, EC 3.5.3.11
   H2O + Agmatine -> Urea + Putrescine  (cytosol)
   Genes: UMN179_RS06535
   KEGG R01157

14. N2-Acetyl-L-ornithine amidohydrolase, EC 3.5.1.14, 3.5.1.16
   H2O + N-Acetylornithine <-> Acetate + Ornithine  (cytosol)
   Genes: UMN179_RS06330
   KEGG R00669

15. L-ornithine ammonia-lyase (cyclizing; L-proline-forming), EC 4.3.1.12
   Ornithine -> NH3 + L-Proline  (cytosol)
   Genes: UMN179_RS09930
   KEGG R00671

16. Carbamoyl-phosphate:L-ornithine carbamoyltransferase, EC 2.1.3.3
   Ornithine + Carbamoylphosphate -> Phosphate + H+ + Citrulline  (cytosol)
   Genes: UMN179_RS05160
   KEGG R01398

17. L-ornithine carboxy-lyase (putrescine-forming), EC 4.1.1.17
   Ornithine + H+ -> CO2 + Putrescine  (cytosol)
   KEGG R00670

18. trans-4-Hydroxy-L-proline:(acceptor) oxidoreductase, EC 1.5.-.-
   FAD + trans-4-Hydroxy-L-proline <-> FADH2 + 3-Hydroxy-L-1-pyrroline-5-carboxylate  (cytosol)
   Genes: UMN179_RS03705
   KEGG R03295

19. Urea-1-carboxylate amidohydrolase, EC 3.5.1.54
   H2O + 3 H+ + Allophanate -> 2 CO2 + 2 NH3  (cytosol)
   Genes: UMN179_RS09970 and UMN179_RS09965
   KEGG R00005

Genes: UMN179_RS06920, UMN179_RS02705, UMN179_RS09930, UMN179_RS03705, UMN179_RS01920, UMN179_RS06530, UMN179_RS06320, UMN179_RS07240, UMN179_RS06330, UMN179_RS06535, UMN179_RS06915, UMN179_RS06325, UMN179_RS09970, UMN179_RS09965, UMN179_RS05160

Subsystem: Arginine and proline metabolism